One subsystem of akk_GCF_023516715.1 (Zhangjyfree/fast-mic-manuscript), a genome-scale metabolic model of an organism or community that the file does not name: 3 reactions and 3 genes.

1. O-acetyl-L-homoserine:methanethiol 3-amino-3-carboxypropyltransferase, EC 2.5.1.49
   MTTL + O-Acetyl-L-homoserine → H+ + L-Methionine + Acetate  (cytosol)
   Genes: NZ_JAMGSI010000001_1_816 or NZ_JAMGSI010000002_1_504

2. O-acetyl-L-homoserine:hydrogen sulfide S-(3-amino-3-carboxypropyl)transferase, EC 2.5.1.49
   O-Acetyl-L-homoserine + H2S → Homocysteine + Acetate  (cytosol)
   Genes: NZ_JAMGSI010000001_1_816 or NZ_JAMGSI010000002_1_504

3. O3-acetyl-L-serine:thiosulfate 2-amino-2-carboxyethyltransferase (reducing, L-cysteine-forming), EC 2.5.1.49
   O-Acetyl-L-serine + H2S2O3 + trdrd → H+ + Acetate + L-Cysteine + trdox + Sulfite  (cytosol)
   Genes: NZ_JAMGSI010000001_1_815 or NZ_JAMGSI010000001_1_816 or NZ_JAMGSI010000002_1_504

Subsystem: S-methyl-5-thio-alpha-D-ribose 1-phosphate degradation II